One subsystem of halo_metacyc_kegg (Halo-GEM), a genome-scale metabolic model of an organism that the file does not name: 8 reactions and 7 genes.

1. acetyl-CoA C-acetyltransferase;acetyl-CoA acetyltransferase;acetoacetyl-CoA beta-ketothiolase;acetoacetyl-CoA thiolase, EC 2.3.1.16, 2.3.1.9
   2 acetyl-CoA <-> acetoacetyl-CoA + coenzyme A  (system)
   Genes: TD01GL000367 or TD01GL001300 or TD01GL001318

2. (S)-3-hydroxybutanoyl-CoA dehydrogeanse;(S)-3-hydroxybutyryl-CoA dehydrogenase;hydroxybutyryl-coA dehydrogenase, EC 1.1.1.35
   NAD+ + (S)-3-hydroxybutanoyl-CoA <-> acetoacetyl-CoA + NADH + H+  (system)
   Genes: TD01GL000991

3. (S)-3-hydroxybutanoyl-CoA hydro-lyase (crotonoyl-CoA-forming);crotonase;crotonyl-CoA hydratase;(S)-3-hydroxybutanoyl-CoA hydratase;3-hydroxybutyryl-CoA dehydratase, EC 4.2.1.150
   (S)-3-hydroxybutanoyl-CoA <-> crotonyl-CoA + H2O  (system)
   Genes: TD01GL000992

4. crotonyl-CoA reductase, EC 1.3.1.44
   crotonyl-CoA + NADH + H+ -> butanoyl-CoA + NAD+  (system)
   Genes: TD01GL002790
   Evidence: PMID 3102464

5. 3-oxohexanoyl-CoA thiolase, EC 2.3.1.16
   acetyl-CoA + butanoyl-CoA <-> coenzyme A + 3-oxohexanoyl-CoA  (system)
   Genes: TD01GL001318
   Evidence: PMID 21707101

6. 3-hydroxyhexanoyl-CoA dehydrogenase, EC 1.1.1.35
   NAD+ + (S)-3-hydroxyhexanoyl-CoA <-> 3-oxohexanoyl-CoA + NADH + H+  (system)
   Genes: TD01GL001327
   Evidence: PMID 21707101

7. 3-hydroxyhexanoyl-CoA dehydratase, EC 4.2.1.150
   (S)-3-hydroxyhexanoyl-CoA -> trans-hex-2-enoyl-CoA + H2O  (system)
   Genes: TD01GL000992
   Evidence: PMID 21707101

8. trans-2-hexenoyl-CoA reductase, EC 1.3.1.44
   trans-hex-2-enoyl-CoA + NADH + H+ -> hexanoyl-CoA + NAD+  (system)
   Genes: TD01GL002790
   Evidence: PMID 3102464

Subsystem: pyruvate fermentation to hexanol (engineered)